One subsystem of Path2Models BMID000000140435, a genome-scale metabolic model of Pseudomonas putida (strain F1 / ATCC 700007): 16 reactions and 47 genes.
The model assigns no subsystems; reactions are grouped by the KEGG pathway of their KEGG reaction, so a group may be only a fragment of its pathway. Arrows are two-way because the pipeline did not curate directions.

1. L-Glutamate:ammonia ligase (ADP-forming), EC 6.3.1.2
   H(+) + L-glutamine zwitterion + ADP + phosphate <-> NH4(+) + ATP + L-glutamate  (intracellular)
   Genes: Pput_1342 or Pput_1455 or Pput_2566 or Pput_3559 or Pput_4920 or Pput_5090 or Pput_5091 or Pput_5208 or Pput_3197 or Pput_3237 or MetaCyc_GI26_3620_MONOMER or MetaCyc_GI26_5013_MONOMER

2. L-Glutamate:NADP+ oxidoreductase (transaminating), EC 1.4.1.13
   H(+) + 2-oxoglutarate + L-glutamine zwitterion + NADPH <-> NADP(+) + 2 L-glutamate  (intracellular)
   Genes: Pput_1801 or Pput_4948 or Pput_4949 or Pput_0706 or Pput_3660 or Pput_3964 or MetaCyc_GI26_290_MONOMER or MetaCyc_GI26_1129_MONOMER or MetaCyc_GI26_5041_MONOMER or MetaCyc_GI26_5042_MONOMER

3. L-glutamate:NAD+ oxidoreductase (transaminating), EC 1.4.1.14
   H(+) + NADH(2-) + 2-oxoglutarate + L-glutamine zwitterion <-> NAD(+) + 2 L-glutamate  (intracellular)
   Genes: Pput_1801 or Pput_4948 or Pput_4949 or Pput_0706 or Pput_3660 or Pput_3964

4. L-glutamate:NAD+ oxidoreductase (deaminating), EC 1.4.1.2, 1.4.1.3, 1.4.1.4
   H2O + NAD(+) + L-glutamate <-> H(+) + NADH(2-) + NH4(+) + 2-oxoglutarate  (intracellular)
   Genes: Pput_3660 or Pput_0706 or Pput_1801 or Pput_4948 or Pput_4949 or MetaCyc_GI26_3722_MONOMER

5. L-Glutamate:NADP+ oxidoreductase (deaminating), EC 1.4.1.13, 1.4.1.2, 1.4.1.3, 1.4.1.4
   H2O + NADP(+) + L-glutamate <-> H(+) + NH4(+) + 2-oxoglutarate + NADPH  (intracellular)
   Genes: Pput_0706 or Pput_1801 or Pput_3660 or Pput_4948 or Pput_4949 or MetaCyc_GI26_290_MONOMER or MetaCyc_GI26_731_MONOMER or MetaCyc_GI26_1129_MONOMER or MetaCyc_GI26_5041_MONOMER or MetaCyc_GI26_5042_MONOMER

6. NIRBD-RXN.c, EC 1.6.6.-, 1.7.1.4
   5 H(+) + 3 NADH(2-) + nitrite <-> NH4(+) + 2 H2O + 3 NAD(+)  (intracellular)
   Genes: Pput_4014 or Pput_4015

7. Nitrite reductase (NAD(P)H), EC 1.7.1.4
   5 H(+) + nitrite + 3 NADPH <-> NH4(+) + 2 H2O + 3 NADP(+)  (intracellular)
   Genes: Pput_4014 or Pput_4015 or MetaCyc_GI26_4093_MONOMER or MetaCyc_GI26_4094_MONOMER

8. Carbon-dioxide:ammonia ligase (ADP-forming,carbamate-phosphorylating), EC 6.3.4.16
   3 H(+) + carbamoyl phosphate(2-) + 2 ADP + phosphate <-> CO(2) + NH4(+) + H2O + 2 ATP  (intracellular)
   Genes: Pput_1036 or MetaCyc_GI26_1820_MONOMER

9. carbonate hydro-lyase (carbon-dioxide-forming), EC 1.6.5.4, 4.2.1.1
   H(+) + bicarbonate <-> CO(2) + H2O  (intracellular)
   Genes: Pput_0115 or MetaCyc_GI26_110_MONOMER or MetaCyc_GI26_115_MONOMER or MetaCyc_GI26_1231_MONOMER or MetaCyc_GI26_2593_MONOMER or MetaCyc_GI26_3355_MONOMER or MetaCyc_GI26_4245_MONOMER or MetaCyc_GI26_4605_MONOMER

10. Cyanate C-N-lyase, EC 4.2.1.104
   H(+) + CO(2) + carbamate <-> H(+) + isocyanic acid + bicarbonate  (intracellular)
   Genes: Pput_3239

11. carbamate hydro-lyase, EC 3.5.1.110, 4.2.1.104
   2 H(+) + carbamate <-> CO(2) + NH4(+)  (intracellular)

12. Ammonia:ferredoxin oxidoreductase, EC 1.7.7.1
   7 H(+) + nitrite + 6 reduced ferredoxin <-> NH4(+) + 6 oxidized ferredoxin + 2 H2O  (intracellular)
   Genes: Pput_4014 or Pput_4015

13. ammonia:ferricytochrome-c oxidoreductase, EC 1.7.2.2
   6 H(+) + nitrite + 6 ferrocytochrome c <-> NH4(+) + 2 H2O + 6 ferricytochrome c  (intracellular)
   Genes: Pput_4014 or Pput_4015

14. Nitrile aminohydrolase, EC 3.5.5.1, 3.5.5.2, 3.5.5.5, 3.5.5.7
   2 H2O + a nitrile <-> NH4(+) + fatty acid anion  (intracellular)
   Genes: MetaCyc_GI26_413_MONOMER or MetaCyc_GI26_917_MONOMER or MetaCyc_GI26_963_MONOMER or MetaCyc_GI26_1007_MONOMER or MetaCyc_GI26_1225_MONOMER or MetaCyc_GI26_2708_MONOMER

15. ethylnitronate:oxygen 2-oxidoreductase (nitrite-forming), EC 1.13.12.16
   H(+) + nitrite + H2O + flavin mononucleotide + acetaldehyde <-> FMNH2 + nitroethane + dioxygen  (intracellular)
   Genes: Pput_0463 or Pput_1943

16. ATP:carbamate phosphotransferase, EC 2.7.2.2, 6.3.4.16
   ATP + carbamate <-> carbamoyl phosphate(2-) + ADP  (intracellular)
   Genes: Pput_1036

Genes: Pput_1801, Pput_4948, Pput_4949, Pput_0706, Pput_3660, Pput_3964, MetaCyc_GI26_290_MONOMER, MetaCyc_GI26_1129_MONOMER, MetaCyc_GI26_5041_MONOMER, MetaCyc_GI26_5042_MONOMER, MetaCyc_GI26_3722_MONOMER, MetaCyc_GI26_731_MONOMER, Pput_1342, Pput_1455, Pput_2566, Pput_3559, Pput_4920, Pput_5090, Pput_5091, Pput_5208, Pput_3197, Pput_3237, MetaCyc_GI26_3620_MONOMER, MetaCyc_GI26_5013_MONOMER, Pput_0463, Pput_1943, Pput_4014, Pput_4015, MetaCyc_GI26_4093_MONOMER, MetaCyc_GI26_4094_MONOMER, Pput_0115, MetaCyc_GI26_110_MONOMER, MetaCyc_GI26_115_MONOMER, MetaCyc_GI26_1231_MONOMER, MetaCyc_GI26_2593_MONOMER, MetaCyc_GI26_3355_MONOMER, MetaCyc_GI26_4245_MONOMER, MetaCyc_GI26_4605_MONOMER, Pput_3239, Pput_1036, MetaCyc_GI26_1820_MONOMER, MetaCyc_GI26_413_MONOMER, MetaCyc_GI26_917_MONOMER, MetaCyc_GI26_963_MONOMER, MetaCyc_GI26_1007_MONOMER, MetaCyc_GI26_1225_MONOMER, MetaCyc_GI26_2708_MONOMER

Subsystem: Nitrogen metabolism